Phenylalanine metabolism in Acinetobacter baumannii strain 470.2931
Subsystem of iCN718 strain model 470.2931, a genome-scale metabolic model of Acinetobacter baumannii strain 470.2931. It holds 10 reactions and 26 genes.

reaction | equation | compartment | EC | gene rule | PMID
Phenylalanine transaminase | 2-Oxoglutarate + L-Phenylalanine ⇌ L-Glutamate + Phenylpyruvate | cytosol | 2.6.1.1, 2.6.1.5, 2.6.1.57 | ABAYE0951 or ABAYE3130 or ABAYE3795 | -
Phenylpyruvate:oxygen oxidoreductase (hydroxylating,decarboxylating) | O2 + Phenylpyruvate → 2-Hydroxyphenylacetate + CO2 | cytosol | 1.13.11.27 | ABAYE0064 | -
FLAVO3 | 2-Hydroxyphenylacetate ⇌ 3-4-Dihydroxyphenylacetate | cytosol | - | ABAYE0129 or ABAYE0435 or ABAYE2606 or ABAYE2614 | -
AOP | L-Phenylalanine ⇌ 2 Phenylacetamide C8H9NO | cytosol | - | ABAYE0619 | -
Amidase | H2O + 2 Phenylacetamide C8H9NO ⇌ Ammonium + Phenylacetic acid | cytosol | 3.5.1.11, 3.5.1.4 | ABAYE1700 or ABAYE2422 | -
Aldehyde dehydrogenase (phenylacetaldehyde, NAD) | H2O + NAD+ + Phenylacetaldehyde ⇌ 2 H+ + NADH + Phenylacetic acid | cytosol | 1.2.1.39, 1.2.1.5 | ABAYE1712 | -
Phenylacetate-CoA ligase | ATP C10H12N5O13P3 + CoA + Phenylacetic acid ⇌ AMP C10H12N5O7P + Phenylacetyl-CoA + Diphosphate | cytosol | 6.2.1.30 | ABAYE2366 | -
GCN5 | CoA + Phenylacetylglycine ⇌ Glycine + Phenylacetyl-CoA | cytosol | - | ABAYE0497 or ABAYE0625 or ABAYE1513 or ABAYE1675 or ABAYE1715 or ABAYE2153 or ABAYE2367 or ABAYE2457 or ABAYE2483 or ABAYE3572 or ABAYE3588 or ABAYE3697 | -
CAOPTT | O2 + Phenethylamine ⇌ Hydrogen peroxide + Ammonium + Phenylacetaldehyde | cytosol | - | tynA | -
D Amino acid dehydrogenase  phe D | FAD + H2O + D-phenylalanine → FADH2 + Ammonium + Phenylpyruvate | cytosol | - | - | -

Genes: ABAYE0951, ABAYE3130, ABAYE3795, ABAYE0064, ABAYE1712, ABAYE1700, ABAYE2422, ABAYE2366, ABAYE0619, ABAYE0129, ABAYE0435, ABAYE2606, ABAYE2614, tynA, ABAYE0497, ABAYE0625, ABAYE1513, ABAYE1675, ABAYE1715, ABAYE2153, ABAYE2367, ABAYE2457, ABAYE2483, ABAYE3572, ABAYE3588, ABAYE3697